Citric acid cycle in Serratia marcescens Db11
Subsystem of AGORA 1.03 Serratia marcescens Db11, a genome-scale metabolic model of Serratia marcescens Db11. It holds 27 reactions and 41 genes.

- FADH2 + Ubiquinone-8 <-> FAD + Ubiquinol-8 in the cytosol. succinate dehyrdogenase, encoded by ((g.245248.CDS.151 or g.245248.CDS.4102) and (g.245248.CDS.859 or g.245248.CDS.4427)) or g.245248.CDS.265 or g.245248.CDS.421.
- 3-Carboxy-1-hydroxypropyl-ThPP + lipoamide <-> S-Succinyldihydrolipoamide + Thiamine diphosphate in the cytosol. 3-Carboxy-1-hydroxypropyl-ThPP:lipoamide, encoded by g.245248.CDS.953.
- 2-Oxoglutarate + H+ + Thiamine diphosphate -> 3-Carboxy-1-hydroxypropyl-ThPP + CO2 in the cytosol. 2-oxoglutarate dehydrogenase, encoded by g.245248.CDS.953.
- Citrate <-> Isocitrate in the cytosol. Aconitase (EC 4.2.1.3), encoded by 615.1.peg.2288 or 615.1.peg.892.
- cis-Aconitate + H2O <-> Isocitrate in the cytosol. aconitase (half-reaction B, Isocitrate hydro-lyase) (EC 4.2.1.3), encoded by g.245248.CDS.3167 or (unknown gene and g.245248.CDS.1843).
- Isocitrate + NADP+ -> 2-Oxoglutarate + CO2 + NADPH in the cytosol. Isocitrate Dehydrogenase (NADP), encoded by 615.1.peg.182.
- Isocitrate -> glyoxylate + Succinate in the cytosol. Isocitrate lyase (EC 4.1.3.1), encoded by 615.1.peg.1889 or 615.1.peg.1890.
- FAD + Succinate <-> FADH2 + Fumarate in the cytosol. succinate dehydrogenase (EC 1.3.5.1), encoded by g.245248.CDS.265 or g.245248.CDS.421 or ((g.245248.CDS.859 or g.245248.CDS.4427) and unknown gene and (g.245248.CDS.4102 or g.245248.CDS.151)) or g.245248.CDS.4742 or g.245248.CDS.4697.
- Fumarate + Menaquinol 8 -> Menaquinone 8 + Succinate in the cytosol. fumarate reductase, encoded by (615.1.peg.3362 and 615.1.peg.3364 and 615.1.peg.3365 and 615.1.peg.3366) or (615.1.peg.5258 and 615.1.peg.5259 and 615.1.peg.5261 and 615.1.peg.5262).
- (S)-malate(2-) + Menaquinone 8 -> Menaquinol 8 + Oxaloacetate in the cytosol. Malate dehydrogenase (menaquinone 8 as acceptor), encoded by 615.1.peg.4909.
- Acetyl-CoA + H2O + Oxaloacetate -> Citrate + CoA + H+ in the cytosol. citrate synthase (EC 2.3.3.1, 2.3.3.16, 2.3.3.3), no gene assigned.
- Citrate <-> cis-Aconitate + H2O in the cytosol. aconitase (half-reaction A, Citrate hydro-lyase) (EC 4.2.1.3), encoded by g.245248.CDS.3167 or (g.245248.CDS.1843 and unknown gene).
- Citrate -> acetate + Oxaloacetate in the cytosol. Citrate Lyase (EC 4.1.3.6), encoded by g.245248.CDS.2648 or g.245248.CDS.2056 or g.245248.CDS.2645.
- (S)-malate(2-) + NAD+ <-> H+ + NADH + Oxaloacetate in the cytosol. Malate Dehydrogenase (EC 1.1.1.299, 1.1.1.37), encoded by 615.1.peg.160 or 615.1.peg.4428.
- ITP(3-) + Oxaloacetate -> CO2 + IDP(3-) + Phosphoenolpyruvate in the cytosol. ITP oxaloacetate carboxy lyase adding ITP phosphoenolpyruvate forming, irreversible, encoded by g.245248.CDS.4525.
- Citrate + CoA + H+ <-> Acetyl-CoA + H2O + Oxaloacetate in the cytosol. Oxaloacetate synthase, reversible, encoded by 615.1.peg.5263.
- ATP + Oxaloacetate -> ADP + CO2 + Phosphoenolpyruvate in the cytosol. phosphoenolpyruvate carboxykinase (EC 4.1.1.49), encoded by 615.1.peg.1771 or 615.1.peg.243.
- Menaquinone 8 + Succinate -> Fumarate + Menaquinol 8 in the cytosol. succinate dehydrogenase (irreversible) (menaquinone8), encoded by (615.1.peg.3362 and 615.1.peg.3364 and 615.1.peg.3365 and 615.1.peg.3366) or (615.1.peg.5258 and 615.1.peg.5259 and 615.1.peg.5261 and 615.1.peg.5262).
- 2-Demethylmenaquinol 8 + Fumarate -> 2-Demethylmenaquinone 8 + Succinate in the cytosol. fumarate reductase (EC 1.3.99.1), encoded by (615.1.peg.3362 and 615.1.peg.3364 and 615.1.peg.3365 and 615.1.peg.3366) or (615.1.peg.5258 and 615.1.peg.5259 and 615.1.peg.5261 and 615.1.peg.5262).
- Ubiquinone-8 + Succinate -> Fumarate + Ubiquinol-8 in the cytosol. succinate dehydrogenase (irreversible), encoded by (615.1.peg.3362 and 615.1.peg.3364 and 615.1.peg.3365 and 615.1.peg.3366) or (615.1.peg.5258 and 615.1.peg.5259 and 615.1.peg.5261 and 615.1.peg.5262).
- Fumarate + Ubiquinol-8 -> Ubiquinone-8 + Succinate in the cytosol. fumarate reductase, no gene assigned.
- ATP + CoA + Succinate <-> ADP + phosphate + Succinyl-CoA in the cytosol. succinyl-CoA synthetase (ADP-forming) (EC 6.2.1.5), encoded by 615.1.peg.5252 or 615.1.peg.5254.
- dihydrolipoamide + Succinyl-CoA -> S-Succinyldihydrolipoamide + CoA in the cytosol. succinyl-CoA:enzyme N6-(dihydrolipoyl)lysine S-succinyltransferase, irreversible, encoded by g.245248.CDS.826.
- Fumarate + H2O <-> (S)-malate(2-) in the cytosol. Fumarase (EC 4.2.1.2), encoded by 615.1.peg.2273 or 615.1.peg.453.
- FAD + (S)-malate(2-) -> FADH2 + Oxaloacetate in the cytosol. (S)-Malate:FAD oxidoreductase, irreversible, encoded by g.245248.CDS.865.
- (S)-malate(2-) + Ubiquinone-8 -> Oxaloacetate + Ubiquinol-8 in the cytosol. Malate dehydrogenase (ubiquinone 8 as acceptor), encoded by 615.1.peg.4909.
- (S)-malate(2-) + NAD+ -> CO2 + NADH + pyruvate in the cytosol. malic enzyme (NAD) (EC 1.1.1.38, 1.1.1.39), encoded by g.245248.CDS.287.